Cardiolipin Biosynthesis CL(16:1(9Z)/18:0/16:1(9Z)/22:5(4Z,7Z,10Z,13Z,16Z)) (SMP0093079, PW094100)

Organism: Rattus norvegicus
Category: Metabolic

Summary:
Cardiolipin (CL) is an important component of the inner mitochondrial membrane where it constitutes about 20% of the total lipid composition. It is essential for the optimal function of numerous enzymes that are involved in mitochondrial energy metabolism (Wikipedia). Cardiolipin biosynthesis occurs mainly in the mitochondria, but there also exists an alternative synthesis route for CDP-diacylglycerol that takes place in the endoplasmic reticulum. This second route may supplement this pathway. All membrane-localized enzymes are coloured dark green in the image. First, dihydroxyacetone phosphate (or glycerone phosphate) from glycolysis is used by the cytosolic enzyme glycerol-3-phosphate dehydrogenase [NAD(+)] to synthesize sn-glycerol 3-phosphate. Second, the mitochondrial outer membrane enzyme glycerol-3-phosphate acyltransferase esterifies an acyl-group to the sn-1 position of sn-glycerol 3-phosphate to form 1-acyl-sn-glycerol 3-phosphate (lysophosphatidic acid or LPA). Third, the enzyme 1-acyl-sn-glycerol-3-phosphate acyltransferase converts LPA into phosphatidic acid (PA or 1,2-diacyl-sn-glycerol 3-phosphate) by esterifying an acyl-group to the sn-2 position of the glycerol backbone. PA is then transferred to the inner mitochondrial membrane to continue cardiolipin synthesis. Fourth, magnesium-dependent phosphatidate cytidylyltransferase catalyzes the conversion of PA into CDP-diacylglycerol. Fifth, CDP-diacylglycerol--glycerol-3-phosphate 3-phosphatidyltransferase synthesizes phosphatidylglycerophosphate (PGP). Sixth, phosphatidylglycerophosphatase and protein-tyrosine phosphatase dephosphorylates PGP to form phosphatidylglycerol (PG). Last, cardiolipin synthase catalyzes the synthesis of cardiolipin by transferring a phosphatidyl group from a second CDP-diacylglycerol to PG. It requires a divalent metal cation cofactor.

Reactions:
1. NADH + Dihydroxyacetone phosphate + Hydrogen Ion => NAD + Glycerol 3-phosphate; catalysed by Glycerol-3-phosphate dehydrogenase [NAD(+)], cytoplasmic (Gpd1l)
2. Palmitoleyl-CoA + Glycerol 3-phosphate => Coenzyme A + LPA(16:1(9Z)/0:0); catalysed by Glycerol-3-phosphate acyltransferase 2, mitochondrial (Gpat2)
3. Stearoyl-CoA + LPA(16:1(9Z)/0:0) => Coenzyme A + PA(16:1(9Z)/18:0); catalysed by 1-acylglycerol-3-phosphate O-acyltransferase 1
4. Transport: PA(16:1(9Z)/18:0) [Mitochondrial Outer Membrane] => PA(16:1(9Z)/18:0) [Mitochondrial Inner Membrane]
5. PA(16:1(9Z)/18:0) + Cytidine triphosphate => Pyrophosphate + CDP-DG(16:1(9Z)/18:0); catalysed by Phosphatidate cytidylyltransferase (Cds2); EC 2.7.7.41
6. CDP-DG(16:1(9Z)/18:0) + Glycerol 3-phosphate => PGP(16:1(9Z)/18:0) + Cytidine monophosphate; catalysed by CDP-diacylglycerol--glycerol-3-phosphate 3-phosphatidyltransferase (Pgs1); EC 2.7.8.5
7. PGP(16:1(9Z)/18:0) + Water => PG(16:1(9Z)/18:0) + Phosphate; catalysed by Phosphatidylglycerophosphatase and protein-tyrosine phosphatase 1 (Ptpmt1)
8. PG(16:1(9Z)/18:0) + CDP-DG(16:1(9Z)/22:5(4Z,7Z,10Z,13Z,16Z)) => Cytidine monophosphate + CL(16:1(9Z)/18:0/16:1(9Z)/22:5(4Z,7Z,10Z,13Z,16Z)); catalysed by Cardiolipin synthase (CMP-forming) (Crls1)

Linked pathways:
Glycolysis via Dihydroxyacetone phosphate

Proteins:
Phosphatidate cytidylyltransferase (Cds2, G3V8W2); Phosphatidylglycerophosphatase and protein-tyrosine phosphatase 1 (Ptpmt1, G3V7B6); CDP-diacylglycerol--glycerol-3-phosphate 3-phosphatidyltransferase (Pgs1, D4A5W8); Cardiolipin synthase (CMP-forming) (Crls1, Q5U2V5); Glycerol-3-phosphate dehydrogenase [NAD(+)] (Gpd1l, D3ZAP9); Glycerol-3-phosphate acyltransferase 2, mitochondrial (Gpat2, D3ZI76); 1-acylglycerol-3-phosphate O-acyltransferase 1

Metabolites:
CDP-DG(16:1(9Z)/18:0); CDP-DG(16:1(9Z)/22:5(4Z,7Z,10Z,13Z,16Z)); CL(16:1(9Z)/18:0/16:1(9Z)/22:5(4Z,7Z,10Z,13Z,16Z)); Coenzyme A; Cytidine monophosphate; Cytidine triphosphate; Dihydroxyacetone phosphate; Glycerol 3-phosphate; Hydrogen Ion; LPA(16:1(9Z)/0:0); NAD; NADH; PA(16:1(9Z)/18:0); PG(16:1(9Z)/18:0); PGP(16:1(9Z)/18:0); Palmitoleyl-CoA; Phosphate; Pyrophosphate; Stearoyl-CoA; Water